One subsystem of Model Exported from COBRA Toolbox (emilpaulitz/PCM), a genome-scale metabolic model of an organism or community that the file does not name: 3 reactions.

1. succinate-semialdehyde:NAD+ oxidoreductase, EC 1.2.1.16, 1.2.1.24
   H2O, water + NAD+ + Succinate semialdehyde -> NADH + H+, proton + Succinate  (chloroplast)
   Rhea 13217, 13218; KEGG R00713; MetaNetX MNXR104540
   Note: Evidence and GPR from Uniprot or BRENDA

2. 4-aminobutanoate:2-oxoglutarate aminotransferase, EC 2.6.1.19
   alpha-Ketoglutarate, 2-Oxoglutarate + H+, proton + 4-Aminobutanoate <-> Glutamate + Succinate semialdehyde  (chloroplast)
   Rhea 23352, 23353; KEGG R01648; MetaNetX MNXR95186
   Note: Evidence and GPR from Uniprot or BRENDA

3. L-glutamate 1-carboxy-lyase (4-aminobutanoate-forming), EC 4.1.1.15
   Glutamate + H+, proton -> CO2, carbon dioxide + 4-Aminobutanoate  (chloroplast)
   Rhea 17785, 17786; KEGG R00261; MetaNetX MNXR95942
   Note: Evidence and GPR from Uniprot or BRENDA

Subsystem: MetaCyc:L-glutamate degradation IV